One subsystem of BiGGr 562_28744, a genome-scale metabolic model of Escherichia coli (genome 562.28744): 118 reactions and 80 genes.
The model file names no subsystems; reactions are grouped by the subsystem or pathway that their identifiers have in BiGG, VMH, KEGG or MetaCyc, so a group may be only a fragment of its pathway.

1. sulfate transport via ABC system (periplasm), EC 3.6.3.25
   ATP(4-) [cytosol] + H2O [cytosol] + sulfate [periplasm] → ADP(3-) [cytosol] + hydron [cytosol] + phosphate [cytosol] + sulfate [cytosol]
   Genes: (BEBKPJDD_01257 and BEBKPJDD_01256 and BEBKPJDD_01258 and BEBKPJDD_01255) or (BEBKPJDD_03571 and BEBKPJDD_03570 and BEBKPJDD_03572) or (BEBKPJDD_01258 and BEBKPJDD_01257 and BEBKPJDD_01256 and BEBKPJDD_04890)

2. nitrite transport in via proton symport, reversible (periplasm)
   hydron [periplasm] + nitrite [periplasm] ⇌ hydron [cytosol] + nitrite [cytosol]
   Genes: BEBKPJDD_02894 or BEBKPJDD_00086

3. chloride transport out via proton antiport (2:1) (periplasm)
   2 chloride [periplasm] + hydron [cytosol] → 2 chloride [cytosol] + hydron [periplasm]
   Genes: BEBKPJDD_04184

4. potassium transport in via proton symport (periplasm)
   hydron [periplasm] + potassium(1+) [periplasm] → hydron [cytosol] + potassium(1+) [cytosol]
   Genes: (BEBKPJDD_04965 and BEBKPJDD_02772 and BEBKPJDD_00152) or BEBKPJDD_02866 or BEBKPJDD_05065

5. selenate glutathione reductase
   4 glutathionate(1-) + 2 hydron + selenite(2-) → selenodiglutathione(2-) + glutathione disulfide(2-) + 3 H2O  (cytosol)

6. selenate glutathione reductase II
   selenodiglutathione(2-) + hydron + NADPH(4-) → glutathioselenol(1-) + glutathionate(1-) + NADP(3-)  (cytosol)

7. selenate glutathione reductase III
   glutathioselenol(1-) + NADPH(4-) → glutathionate(1-) + NADP(3-) + selanide  (cytosol)

8. arsenate reductase, EC 1.20.4.1
   arsenate(3-) + 2 glutathionate(1-) → arsenite(3-) + glutathione disulfide(2-) + H2O  (cytosol)
   Genes: BEBKPJDD_01190

9. magnesium (Mg+2) transport in/out via proton antiport (periplasm)
   2 hydron [cytosol] + magnesium(2+) [periplasm] ⇌ 2 hydron [periplasm] + magnesium(2+) [cytosol]

10. Ferroxamine (minus Fe3) secretion (to extracellular)
   Ferroxamine minus Fe(3) [periplasm] + hydron [periplasm] → Ferroxamine minus Fe(3) [extracellular space] + hydron [cytosol]

11. Ferroxamine Fe3-loading reaction (spontaneous)
   Ferroxamine minus Fe(3) + iron(3+) → Generic ferrioxamine-Fe-III  (extracellular space)
   Genes: none (spontaneous)

12. aerobactin secretion (to periplasm)
   aerobactinate(3-) [cytosol] + hydron [periplasm] → aerobactinate(3-) [periplasm] + hydron [cytosol]

13. enterochelin transport (secretion periplasm)
   enterobactin [periplasm] + hydron [periplasm] → enterobactin [extracellular space] + hydron [cytosol]
   Genes: BEBKPJDD_00424

14. Enterobactin Fe(III) binding (spontaneous)
   enterobactin + iron(3+) → Fe-enterobactin  (extracellular space)
   Genes: none (spontaneous)

15. Fe(III)hydroxamate unloaded secretion (extracellular)
   Fe(III)hydoxamate, unloaded [periplasm] + hydron [periplasm] → Fe(III)hydoxamate, unloaded [extracellular space] + hydron [cytosol]

16. Fe(III) hydroxamate Fe-loading reaction (spontaneaous)
   Fe(III)hydoxamate, unloaded + iron(3+) → Fe(III)hydroxamate  (extracellular space)
   Genes: none (spontaneous)

17. Ferroxamine (minus Fe3) secretion (to periplasm)
   Ferroxamine minus Fe(3) [cytosol] + hydron [periplasm] → Ferroxamine minus Fe(3) [periplasm] + hydron [cytosol]

18. Ferrichrome (minus Fe) secretion (to periplasm)
   Ferrichrome minus Fe(III) [cytosol] + hydron [periplasm] → Ferrichrome minus Fe(III) [periplasm] + hydron [cytosol]

19. Ferrichrome (minus Fe) secretion (to extracellular)
   Ferrichrome minus Fe(III) [periplasm] + hydron [periplasm] → Ferrichrome minus Fe(III) [extracellular space] + hydron [cytosol]

20. Ferrichrome Fe(III)-loading reaction (spontaneous)
   Ferrichrome minus Fe(III) + iron(3+) → Ferrichrome  (extracellular space)
   Genes: none (spontaneous)

21. ferroxidase, EC 1.16.3.1
   4 iron(2+) + 4 hydron + dioxygen → 4 iron(3+) + 2 H2O  (periplasm)
   Genes: BEBKPJDD_04217 or BEBKPJDD_00118

22. iron (III) transport via ABC system (periplasm to cytoplasm), EC 3.6.3.30
   ATP(4-) [cytosol] + iron(3+) [periplasm] + H2O [cytosol] → ADP(3-) [cytosol] + iron(3+) [cytosol] + hydron [cytosol] + phosphate [cytosol]

23. cadmium (Cd+2) transport out via proton antiport (periplasm)
   cadmium(2+) [cytosol] + hydron [periplasm] → cadmium(2+) [periplasm] + hydron [cytosol]
   Genes: BEBKPJDD_04892 or BEBKPJDD_03583

24. cadmium (+2) transport in via permease (no H+)
   cadmium(2+) [periplasm] → cadmium(2+) [cytosol]
   Genes: BEBKPJDD_00420

25. Cadmium (Cd+2) ABC transporter (periplasm), EC 3.6.3.3, 3.6.3.46
   ATP(4-) [cytosol] + cadmium(2+) [cytosol] + H2O [cytosol] → ADP(3-) [cytosol] + cadmium(2+) [periplasm] + hydron [cytosol] + phosphate [cytosol]
   Genes: BEBKPJDD_05374

26. iron (II) transport in via proton symport (periplasm)
   iron(2+) [periplasm] + hydron [periplasm] → iron(2+) [cytosol] + hydron [cytosol]
   Genes: BEBKPJDD_01287

27. iron (Fe+2) transport out via proton antiport (periplasm)
   iron(2+) [cytosol] + hydron [periplasm] → iron(2+) [periplasm] + hydron [cytosol]
   Genes: BEBKPJDD_04892

28. iron (II) transport via ABC system (periplasm)
   ATP(4-) [cytosol] + iron(2+) [periplasm] + H2O [cytosol] → ADP(3-) [cytosol] + iron(2+) [cytosol] + hydron [cytosol] + phosphate [cytosol]
   Genes: BEBKPJDD_00045

29. iron (+2) transport in via permease (no H+)
   iron(2+) [periplasm] → iron(2+) [cytosol]
   Genes: BEBKPJDD_00420

30. Coprogen unloaded secretion
   Coprogen unloaded (no Fe(III)) [cytosol] + hydron [periplasm] → Coprogen unloaded (no Fe(III)) [periplasm] + hydron [cytosol]

31. Coprogen unloaded secretion (extracellular)
   Coprogen unloaded (no Fe(III)) [periplasm] + hydron [periplasm] → Coprogen unloaded (no Fe(III)) [extracellular space] + hydron [cytosol]

32. Coprogen Fe-loading reaction (spontaneaous)
   Coprogen unloaded (no Fe(III)) + iron(3+) → Coprogen  (extracellular space)
   Genes: none (spontaneous)

33. sodium proton antiporter (H:NA is 1.5) (periplasm)
   3 hydron [periplasm] + 2 sodium(1+) [cytosol] → 3 hydron [cytosol] + 2 sodium(1+) [periplasm]
   Genes: BEBKPJDD_02935

34. calcium / sodium antiporter (1:1)
   calcium(2+) [cytosol] + sodium(1+) [periplasm] ⇌ calcium(2+) [periplasm] + sodium(1+) [cytosol]
   Genes: BEBKPJDD_00249

35. sodium proton antiporter (H:NA is 2) (periplasm)
   2 hydron [periplasm] + sodium(1+) [cytosol] → 2 hydron [cytosol] + sodium(1+) [periplasm]
   Genes: BEBKPJDD_04320

36. sodium transport out via proton antiport (cytoplasm to periplasm)
   hydron [periplasm] + sodium(1+) [cytosol] → hydron [cytosol] + sodium(1+) [periplasm]
   Genes: BEBKPJDD_03440 or BEBKPJDD_02901

37. zinc (Zn+2) transport out via proton antiport (periplasm)
   hydron [periplasm] + zinc(2+) [cytosol] → hydron [cytosol] + zinc(2+) [periplasm]
   Genes: BEBKPJDD_04892 or BEBKPJDD_03583

38. zinc (Zn+2) transport via ABC system (periplasm), EC 3.6.3.5
   ATP(4-) [cytosol] + H2O [cytosol] + zinc(2+) [periplasm] → ADP(3-) [cytosol] + hydron [cytosol] + phosphate [cytosol] + zinc(2+) [cytosol]
   Genes: BEBKPJDD_02031 and BEBKPJDD_02032 and BEBKPJDD_02033

39. Zinc (Zn+2) ABC transporter, efflux (periplasm), EC 3.6.3.5
   ATP(4-) [cytosol] + H2O [cytosol] + zinc(2+) [cytosol] → ADP(3-) [cytosol] + hydron [cytosol] + phosphate [cytosol] + zinc(2+) [periplasm]
   Genes: BEBKPJDD_05374

40. zinc transport in via permease (no H+)
   zinc(2+) [periplasm] → zinc(2+) [cytosol]
   Genes: BEBKPJDD_00420

41. potassium transport out via proton antiport (periplasm)
   hydron [periplasm] + potassium(1+) [cytosol] → hydron [cytosol] + potassium(1+) [periplasm]
   Genes: BEBKPJDD_00104 or BEBKPJDD_04290 or BEBKPJDD_02901 or BEBKPJDD_03440

42. Potassium ABC transporter (periplasm), EC 3.6.3.10, 3.6.3.12
   ATP(4-) [cytosol] + H2O [cytosol] + potassium(1+) [periplasm] → ADP(3-) [cytosol] + hydron [cytosol] + potassium(1+) [cytosol] + phosphate [cytosol]
   Genes: BEBKPJDD_03636 and BEBKPJDD_03637 and BEBKPJDD_03638

43. Fe(III)hydroxamate unloaded secretion
   Fe(III)hydoxamate, unloaded [cytosol] + hydron [periplasm] → Fe(III)hydoxamate, unloaded [periplasm] + hydron [cytosol]

44. mercury (Hg+2) transport out via proton antiport (periplasm)
   hydron [periplasm] + mercury(2+) [cytosol] → hydron [cytosol] + mercury(2+) [periplasm]
   Genes: BEBKPJDD_04892

45. sulfate transport in via proton symport (periplasm to cytoplasm)
   hydron [periplasm] + sulfate [periplasm] → hydron [cytosol] + sulfate [cytosol]
   Genes: BEBKPJDD_01266

46. Cuprous Oxidase (Cu+1), EC 1.16.3
   4 copper(1+) + 4 hydron + dioxygen → 4 copper(2+) + 2 H2O  (periplasm)
   Genes: BEBKPJDD_04217

47. copper transport in via permease (no H+)
   copper(2+) [periplasm] → copper(2+) [cytosol]
   Genes: BEBKPJDD_00420

48. Copper (Cu+2) ABC transporter (periplasm), EC 3.6.3, 3.6.3.4
   ATP(4-) [cytosol] + copper(2+) [cytosol] + H2O [cytosol] → ADP(3-) [cytosol] + copper(2+) [periplasm] + hydron [cytosol] + phosphate [cytosol]
   Genes: BEBKPJDD_05374

49. cobalt (Co+2) transport out via proton antiport (periplasm)
   cobalt(2+) [cytosol] + hydron [periplasm] → cobalt(2+) [periplasm] + hydron [cytosol]
   Genes: BEBKPJDD_03583 or BEBKPJDD_04892

50. cobalt transport in via permease (no H+)
   cobalt(2+) [periplasm] → cobalt(2+) [cytosol]
   Genes: BEBKPJDD_00420 or BEBKPJDD_04997

51. Cobalt (Co+2) ABC transporter (periplasm)
   ATP(4-) [cytosol] + cobalt(2+) [cytosol] + H2O [cytosol] → ADP(3-) [cytosol] + cobalt(2+) [periplasm] + hydron [cytosol] + phosphate [cytosol]
   Genes: BEBKPJDD_05374

52. calcium (Ca+2) transport out via proton antiport (periplasm)
   calcium(2+) [cytosol] + hydron [periplasm] → calcium(2+) [periplasm] + hydron [cytosol]
   Genes: BEBKPJDD_02901

53. nickle (Ni+2) transport out via proton antiport (periplasm)
   hydron [periplasm] + nickel(2+) [cytosol] → hydron [cytosol] + nickel(2+) [periplasm]
   Genes: BEBKPJDD_04892 or BEBKPJDD_03583

54. nickel transport via ABC system (uptake, periplasm), EC 3.6.3.24
   ATP(4-) [cytosol] + H2O [cytosol] + nickel(2+) [periplasm] → ADP(3-) [cytosol] + hydron [cytosol] + nickel(2+) [cytosol] + phosphate [cytosol]
   Genes: (BEBKPJDD_05363 and BEBKPJDD_05367 and BEBKPJDD_05364 and BEBKPJDD_05366 and BEBKPJDD_05365) or BEBKPJDD_04476

55. Nickle (Ni+2) ABC transporter (periplasm), EC 3.6.3.24
   ATP(4-) [cytosol] + H2O [cytosol] + nickel(2+) [cytosol] → ADP(3-) [cytosol] + hydron [cytosol] + nickel(2+) [periplasm] + phosphate [cytosol]
   Genes: BEBKPJDD_05374

56. nickel (+2) transport in via permease (no H+)
   nickel(2+) [periplasm] → nickel(2+) [cytosol]
   Genes: BEBKPJDD_04997

57. manganese (Mn+2) transport out via proton antiport (periplasm)
   hydron [periplasm] + manganese(2+) [cytosol] → hydron [cytosol] + manganese(2+) [periplasm]
   Genes: BEBKPJDD_04892 or BEBKPJDD_03583

58. manganese transport in via permease (no H+)
   manganese(2+) [periplasm] → manganese(2+) [cytosol]
   Genes: BEBKPJDD_00420

59. phosphate reversible transport via symport (periplasm)
   hydron [periplasm] + phosphate [periplasm] → hydron [cytosol] + phosphate [cytosol]
   Genes: BEBKPJDD_05349 or BEBKPJDD_00465

60. nitrate transport in via nitrite antiport (periplasm)
   nitrite [cytosol] + nitrate [periplasm] → nitrite [periplasm] + nitrate [cytosol]
   Genes: BEBKPJDD_02894 or BEBKPJDD_02552

61. Thiosulfate transport via ABC system (periplasm)
   Thiosulfate [periplasm] + ATP(4-) [cytosol] + H2O [cytosol] → Thiosulfate [cytosol] + ADP(3-) [cytosol] + hydron [cytosol] + phosphate [cytosol]
   Genes: (BEBKPJDD_01257 and BEBKPJDD_01258 and BEBKPJDD_01256 and BEBKPJDD_04890) or (BEBKPJDD_01258 and BEBKPJDD_01255 and BEBKPJDD_01256 and BEBKPJDD_01257)

62. Ferroxamine transport via ABC system (periplasm)
   Generic ferrioxamine-Fe-III [periplasm] + ATP(4-) [cytosol] + H2O [cytosol] → Generic ferrioxamine-Fe-III [cytosol] + ADP(3-) [cytosol] + hydron [cytosol] + phosphate [cytosol]
   Genes: BEBKPJDD_04187 and BEBKPJDD_04186 and BEBKPJDD_04188

63. Ferroxamine reductase
   2 Generic ferrioxamine-Fe-III + FADH2(2-) → FAD + 2 Ferroxamine minus Fe(3) + 2 iron(2+) + 2 hydron  (cytosol)
   Genes: BEBKPJDD_04372

64. Ferroxamine reductase
   2 Generic ferrioxamine-Fe-III + FMNH2(2-) → 2 Ferroxamine minus Fe(3) + FMN + 2 iron(2+) + 2 hydron  (cytosol)
   Genes: BEBKPJDD_04372

65. Ferroxamine reductase
   2 Generic ferrioxamine-Fe-III + 1,5-dihydroriboflavin → 2 Ferroxamine minus Fe(3) + 2 iron(2+) + 2 hydron + riboflavin  (cytosol)
   Genes: BEBKPJDD_04372

66. Fe-enterobactin transport via ABC system (periplasm)
   Fe-enterobactin [periplasm] + ATP(4-) [cytosol] + H2O [cytosol] → Fe-enterobactin [cytosol] + ADP(3-) [cytosol] + hydron [cytosol] + phosphate [cytosol]
   Genes: BEBKPJDD_03741 and BEBKPJDD_03738 and BEBKPJDD_03740 and BEBKPJDD_03742

67. Fe-enterobactin reduction (Fe(III)-unloading)
   2 Fe-enterobactin + FADH2(2-) → FAD + 2 enterobactin + 2 iron(2+) + 2 hydron  (cytosol)

68. Enterochelin Esterase, EC 3.1.1
   enterobactin + 3 H2O → 3 N-(2,3-dihydroxybenzoyl)-L-serinate + 3 hydron  (cytosol)
   Genes: BEBKPJDD_03746

69. Fe-enterobactin reduction (Fe(III)-unloading)
   2 Fe-enterobactin + 1,5-dihydroriboflavin → 2 enterobactin + 2 iron(2+) + 2 hydron + riboflavin  (cytosol)

70. Fe-enterobactin reduction (Fe(III)-unloading)
   2 Fe-enterobactin + FMNH2(2-) → FMN + 2 enterobactin + 2 iron(2+) + 2 hydron  (cytosol)

71. Enterochelin Esterase (Fe containing)
   Fe-enterobactin + H2O → 2-3-dihydroxybenzoylserine trimer-Fe-III  (cytosol)
   Genes: BEBKPJDD_03746

72. Fe(III)-(2,3-dihydroxybenzoylserine)3 reductase via NADPH
   2 2-3-dihydroxybenzoylserine trimer-Fe-III + NADPH(4-) → 2 2-3-dihydroxybenzoylserine trimer + 2 iron(2+) + 3 hydron + NADP(3-)  (cytosol)
   Genes: BEBKPJDD_00378

73. Fe-enterobactin reduction via nadph
   2 Fe-enterobactin + NADPH(4-) → 2 enterobactin + 2 iron(2+) + hydron + NADP(3-)  (cytosol)
   Genes: BEBKPJDD_00378

74. Ferrichrome transport via ABC system (periplasm)
   Ferrichrome [periplasm] + ATP(4-) [cytosol] + H2O [cytosol] → Ferrichrome [cytosol] + ADP(3-) [cytosol] + hydron [cytosol] + phosphate [cytosol]
   Genes: BEBKPJDD_04186 and BEBKPJDD_04187 and BEBKPJDD_04188

75. Ferrichrome reductase
   2 Ferrichrome + FADH2(2-) → FAD + 2 Ferrichrome minus Fe(III) + 2 iron(2+) + 2 hydron  (cytosol)

76. Ferrichrome reductase
   2 Ferrichrome + FMNH2(2-) → 2 Ferrichrome minus Fe(III) + FMN + 2 iron(2+) + 2 hydron  (cytosol)

77. Ferrichrome reductase
   2 Ferrichrome + 1,5-dihydroriboflavin → 2 Ferrichrome minus Fe(III) + 2 iron(2+) + 2 hydron + riboflavin  (cytosol)

78. Cyanide sulfurtransferase (periplasmic)
   Thiosulfate + hydrogen cyanide → hydron + sulfite + thiocyanate  (periplasm)
   Genes: BEBKPJDD_02755

79. Copper (Cu +1) ABC transporter (periplasm), EC 3.6.3.54
   ATP(4-) [cytosol] + copper(1+) [cytosol] + H2O [cytosol] → ADP(3-) [cytosol] + copper(1+) [periplasm] + hydron [cytosol] + phosphate [cytosol]
   Genes: BEBKPJDD_03842

80. Mercury (Hg+2) ABC transporter (periplasm)
   ATP(4-) [cytosol] + H2O [cytosol] + mercury(2+) [cytosol] → ADP(3-) [cytosol] + hydron [cytosol] + mercury(2+) [periplasm] + phosphate [cytosol]
   Genes: BEBKPJDD_05374

81. Aerobactin reductase
   2 Aerobactin + FADH2(2-) → FAD + 2 aerobactinate(3-) + 2 iron(2+) + 2 hydron  (cytosol)

82. Aerobactin reductase
   2 Aerobactin + FMNH2(2-) → FMN + 2 aerobactinate(3-) + 2 iron(2+) + 2 hydron  (cytosol)

83. Aerobactin reductase
   2 Aerobactin + 1,5-dihydroriboflavin → 2 aerobactinate(3-) + 2 iron(2+) + 2 hydron + riboflavin  (cytosol)

84. silver transport out via proton antiport
   silver(1+) [cytosol] + hydron [extracellular space] → silver(1+) [extracellular space] + hydron [cytosol]
   Genes: BEBKPJDD_03760 and BEBKPJDD_03758 and BEBKPJDD_03759 and BEBKPJDD_03757

85. Coprogen(Fe(III)) reductase
   2 Coprogen + FADH2(2-) → 2 Coprogen unloaded (no Fe(III)) + FAD + 2 iron(2+) + 2 hydron  (cytosol)

86. Coprogen(Fe(III)) reductase
   2 Coprogen + FMNH2(2-) → 2 Coprogen unloaded (no Fe(III)) + FMN + 2 iron(2+) + 2 hydron  (cytosol)

87. Coprogen(Fe(III)) reductase
   2 Coprogen + 1,5-dihydroriboflavin → 2 Coprogen unloaded (no Fe(III)) + 2 iron(2+) + 2 hydron + riboflavin  (cytosol)

88. ammonia reversible transport (periplasm)
   ammonium [periplasm] ⇌ ammonium [cytosol]
   Genes: BEBKPJDD_03877

89. phosphate transport via ABC system (uptake, periplasm), EC 3.6.3.27
   ATP(4-) [cytosol] + H2O [cytosol] + phosphate [periplasm] → ADP(3-) [cytosol] + hydron [cytosol] + 2 phosphate [cytosol]
   Genes: BEBKPJDD_05094 and BEBKPJDD_05092 and BEBKPJDD_05091 and BEBKPJDD_05093

90. tungstate transport via ABC system (periplasm), EC 3.6.3.55
   ATP(4-) [cytosol] + H2O [cytosol] + tungstate [periplasm] → ADP(3-) [cytosol] + hydron [cytosol] + phosphate [cytosol] + tungstate [cytosol]
   Genes: BEBKPJDD_03571 and BEBKPJDD_03570 and BEBKPJDD_03572

91. molybdate transport via ABC system (periplasm), EC 3.6.3.29
   ATP(4-) [cytosol] + H2O [cytosol] + molybdate [periplasm] → ADP(3-) [cytosol] + hydron [cytosol] + molybdate [cytosol] + phosphate [cytosol]
   Genes: (BEBKPJDD_03571 and BEBKPJDD_03570 and BEBKPJDD_03572) or (BEBKPJDD_01258 and BEBKPJDD_01257 and BEBKPJDD_01256 and BEBKPJDD_04890) or (BEBKPJDD_01255 and BEBKPJDD_01258 and BEBKPJDD_01257 and BEBKPJDD_01256)

92. Magnesium (Mg+2) ABC transporter (ubtake, periplasm), EC 3.6.3.2
   ATP(4-) [cytosol] + H2O [cytosol] + magnesium(2+) [periplasm] → ADP(3-) [cytosol] + hydron [cytosol] + magnesium(2+) [cytosol] + phosphate [cytosol]
   Genes: BEBKPJDD_04476

93. Ferric-dicitrate transport via ABC system (periplasm)
   Fe(III)hydroxamate [periplasm] + ATP(4-) [cytosol] + H2O [cytosol] → Fe(III)hydroxamate [cytosol] + ADP(3-) [cytosol] + hydron [cytosol] + phosphate [cytosol]
   Genes: BEBKPJDD_04188 and BEBKPJDD_04187 and BEBKPJDD_04186

94. Fe(III)hydroxamate reductase
   2 Fe(III)hydroxamate + FMNH2(2-) → 2 Fe(III)hydoxamate, unloaded + FMN + 2 iron(2+) + 2 hydron  (cytosol)

95. Fe(III)hydroxamate reductase
   2 Fe(III)hydroxamate + 1,5-dihydroriboflavin → 2 Fe(III)hydoxamate, unloaded + 2 iron(2+) + 2 hydron + riboflavin  (cytosol)

96. Fe(III)hydroxamate reductase
   2 Fe(III)hydroxamate + FADH2(2-) → FAD + 2 Fe(III)hydoxamate, unloaded + 2 iron(2+) + 2 hydron  (cytosol)

97. magnesium (+2) transport in via diffusion
   magnesium(2+) [periplasm] → magnesium(2+) [cytosol]
   Genes: BEBKPJDD_04997

98. 23dhbsz3 Fe III transport via ABC system periplasm
   2-3-dihydroxybenzoylserine trimer-Fe-III [periplasm] + ATP(4-) [cytosol] + H2O [cytosol] → 2-3-dihydroxybenzoylserine trimer-Fe-III [cytosol] + ADP(3-) [cytosol] + hydron [cytosol] + phosphate [cytosol]
   Genes: BEBKPJDD_03742 and BEBKPJDD_03741 and BEBKPJDD_03740 and BEBKPJDD_03738

99. selenatenate transport via ABC system (periplasm)
   ATP(4-) [cytosol] + H2O [cytosol] + selenate [periplasm] → ADP(3-) [cytosol] + hydron [cytosol] + phosphate [cytosol] + selenate [cytosol]
   Genes: (BEBKPJDD_01257 and BEBKPJDD_01258 and BEBKPJDD_01255 and BEBKPJDD_01256) or (BEBKPJDD_01257 and BEBKPJDD_01258 and BEBKPJDD_04890 and BEBKPJDD_01256)

100. selenate reductase
   menaquinol-8 + selenate → H2O + menaquinone-8 + selenite(2-)  (cytosol)
   Genes: BEBKPJDD_02353 and BEBKPJDD_02352 and BEBKPJDD_02354 and BEBKPJDD_02355

101. chloride ion transport in via diffusion (periplasm)
   chloride [periplasm] → chloride [cytosol]
   Genes: BEBKPJDD_02350

102. phosphate export via facillated diffusion (periplasm)
   phosphate [cytosol] → phosphate [periplasm]
   Genes: BEBKPJDD_04784

103. Ferric-dicitrate reductase via nadph
   2 Fe(III)dicitrate + NADPH(4-) → 4 citrate(3-) + 2 iron(2+) + hydron + NADP(3-)  (cytosol)
   Genes: BEBKPJDD_00378

104. aminoalkylphosphonate N-acetyltransferase
   acetyl-CoA(4-) + (aminomethyl)phosphonate(1-) → (acetamidomethyl)phosphonate(1-) + coenzyme A(4-)  (cytosol)
   Genes: BEBKPJDD_04645

105. selenite ABC transporter (periplasm)
   ATP(4-) [cytosol] + H2O [cytosol] + selenite(2-) [periplasm] → ADP(3-) [cytosol] + hydron [cytosol] + phosphate [cytosol] + selenite(2-) [cytosol]
   Genes: (BEBKPJDD_01257 and BEBKPJDD_01258 and BEBKPJDD_01255 and BEBKPJDD_01256) or (BEBKPJDD_01257 and BEBKPJDD_01258 and BEBKPJDD_04890 and BEBKPJDD_01256)

106. o2 transport via diffusion (periplasm)
   dioxygen [periplasm] ⇌ dioxygen [cytosol]
   Genes: none (spontaneous)

107. Hydrogen sulfide oxidation
   hydrogen sulfide + 2 dioxygen → 2 hydron + sulfate  (cytosol)

108. FMNH2-dependent monooxygenase
   FMNH2(2-) + isethionate + dioxygen → FMN + (Z)-1,2-ethenediol + H2O + hydron + sulfite  (cytosol)
   Genes: BEBKPJDD_03346

109. FMNH2-dependent monooxygenase (ethanesulfonate)
   ethanesulfonate + FMNH2(2-) + dioxygen → FMN + acetaldehyde + H2O + hydron + sulfite  (cytosol)
   Genes: BEBKPJDD_03346

110. FMNH2-dependent monooxygenase (butanesulfonate)
   butane-1-sulfonate + FMNH2(2-) + dioxygen → FMN + butanal + H2O + hydron + sulfite  (cytosol)
   Genes: BEBKPJDD_03346

111. FMNH2-dependent monooxygenase (sulfoacetate)
   FMNH2(2-) + dioxygen + sulfonatoacetate → FMN + glyoxylate + H2O + hydron + sulfite  (cytosol)
   Genes: BEBKPJDD_03346

112. FMNH2-dependent monooxygenase (methanesulfonate)
   FMNH2(2-) + methanesulfonate + dioxygen → FMN + formaldehyde + H2O + hydron + sulfite  (cytosol)
   Genes: BEBKPJDD_03346

113. NO transport (diffusion)
   nitric oxide [periplasm] ⇌ nitric oxide [cytosol]
   Genes: none (spontaneous)

114. nitrious oxide transport (diffusion)
   dinitrogen oxide [periplasm] ⇌ dinitrogen oxide [cytosol]
   Genes: none (spontaneous)

115. Aerobactin Fe-loading reaction (spontaneous)
   aerobactinate(3-) + iron(3+) → Aerobactin  (extracellular space)
   Genes: none (spontaneous)

116. SO2 transport via diffusion (periplasm)
   sulfur dioxide [periplasm] ⇌ sulfur dioxide [cytosol]
   Genes: none (spontaneous)

117. Dicitrate Fe(III) binding (spontaneous)
   2 citrate(3-) + iron(3+) → Fe(III)dicitrate  (extracellular space)
   Genes: none (spontaneous)

118. Iron transport from ferric-dicitrate via ABC system (periplasm)
   Fe(III)dicitrate [periplasm] + ATP(4-) [cytosol] + H2O [cytosol] → ADP(3-) [cytosol] + 2 citrate(3-) [cytosol] + iron(3+) [cytosol] + hydron [cytosol] + phosphate [cytosol]
   Genes: GAP

Subsystem: Inorganic Ion Transport and Metabolism